One subsystem of Lactobacillus plantarum strain FlyG10.1.9 (Tjmoutinho/Lactobacillus), a genome-scale metabolic model of Lactiplantibacillus plantarum: 9 reactions and 19 genes.
The model file names no subsystems; reactions are grouped by the subsystem or pathway that their identifiers have in BiGG, VMH, KEGG or MetaCyc, so a group may be only a fragment of its pathway.

1. (R)-Lactate:ferricytochrome-c 2-oxidoreductase, EC 1.1.2.4
   2 Cytochrome c3+ + D-Lactate <-> Pyruvate + 2 H+ + 2 Cytochrome c2+  (cytosol)
   Genes: 1590_._616_._peg_._2639 or 1590_._616_._peg_._2882

2. Pyruvate:oxygen 2-oxidoreductase (phosphorylating), EC 1.2.3.3
   O2 + Phosphate + Pyruvate + H+ -> CO2 + H2O2 + Acetylphosphate  (cytosol)
   Genes: 1590_._616_._peg_._2827 or 1590_._616_._peg_._2858 or 1590_._616_._peg_._2860 or 1590_._616_._peg_._442 or 1590_._616_._peg_._444

3. ATP:pyruvate,water phosphotransferase, EC 2.7.9.2
   H2O + ATP + Pyruvate -> Phosphate + AMP + Phosphoenolpyruvate + 3 H+  (cytosol)
   Genes: 1590_._616_._peg_._2507

4. (R)-Lactate:NAD+ oxidoreductase, EC 1.1.1.28
   NAD + D-Lactate <-> NADH + Pyruvate + H+  (cytosol)
   Genes: (1590_._616_._peg_._2639 or 1590_._616_._peg_._2882) or (1590_._616_._peg_._2639 or 1590_._616_._peg_._2882)

5. (S)-Lactate:ferricytochrome-c 2-oxidoreductase, EC 1.1.2.3
   2 Cytochrome c3+ + L-Lactate <-> Pyruvate + 2 H+ + 2 Cytochrome c2+  (cytosol)
   Genes: 1590_._616_._peg_._1232 or 1590_._616_._peg_._1422 or 1590_._616_._peg_._1959 or 1590_._616_._peg_._1987 or 1590_._616_._peg_._2207 or 1590_._616_._peg_._2208

6. Acetyl-CoA:formate C-acetyltransferase, EC 2.3.1.54
   Acetyl-CoA + Formate <-> CoA + Pyruvate  (cytosol)
   Genes: 1590_._616_._peg_._2136 or 1590_._616_._peg_._2135

7. oxaloacetate carboxy-lyase (pyruvate-forming), EC 1.1.1.38, 1.1.1.40, 4.1.1.112
   Oxaloacetate + H+ -> CO2 + Pyruvate  (cytosol)
   Genes: 1590_._616_._peg_._167

8. (S)-malate:NAD+ oxidoreductase (decarboxylating), EC 1.1.1.38, 1.1.1.39
   NAD + L-Malate -> NADH + CO2 + Pyruvate  (cytosol)
   Genes: 1590_._616_._peg_._2356

9. (S)-Malate:NADP+ oxidoreductase(oxaloacetate-decarboxylating), EC 1.1.1.40
   NADP + L-Malate -> NADPH + CO2 + Pyruvate  (cytosol)
   Genes: 1590_._616_._peg_._1235

Subsystem: Pyruvate metabolism